Pathway: 2-Oxocarboxylic acid metabolism - Endozoicomonas euniceicola
KEGG pathway eei01210
Organism: Endozoicomonas euniceicola (Prokaryotes > Bacteria > other Gammaproteobacteria > Endozoicomonas)
The steps and any description are KEGG's general ones. This genome's genes are matched to them by orthology.
Class: Pathway map

2-Oxocarboxylic acids, also called 2-oxo acids and alpha-keto acids, are the most elementary set of metabolites that includes pyruvate (2-oxopropanoate), 2-oxobutanoate, oxaloacetate (2-oxosuccinate) and 2-oxoglutarate. This diagram illustrates the architecture of chain extension and modification reaction modules for 2-oxocarboxylic acids. The chain extension module RM001 is a tricarboxylic pathway where acetyl-CoA derived carbon is used to extend the chain length by one. The chain modification modules RM002 (including RM032) and RM033, together with a reductive amination step (RC00006 or RC00036), generate basic and branched-chain amino acids, respectively. The modification module RM030 is used in the biosynthesis of glucosinolates, a class of plant secondary metabolites, for conversion to oxime followed by addition of thio-glucose moiety. Furthermore, the chain extension from 2-oxoadipate to 2-oxosuberate is followed by coenzyme B biosynthesis in methonogenic archaea.

## Valine/isoleucine biosynthesis, pyruvate => valine / 2-oxobutanoate => isoleucine (module M00019, complete in this genome)
1) Pyruvate => (S)-2-Acetolactate. (S)-2-Acetolactate + CO2 <=> 2 Pyruvate (R00226, EC 2.2.1.6). Catalysed by acetolactate synthase I/II/III large subunit: NX720_07955; acetolactate synthase I/III small subunit: ilvN (NX720_07950).
2) (S)-2-Acetolactate <=> 3-Hydroxy-3-methyl-2-oxobutanoic acid (R05071, EC 1.1.1.86). Catalysed by ketol-acid reductoisomerase: ilvC (NX720_07935).
3) 3-Hydroxy-3-methyl-2-oxobutanoic acid => (R)-2,3-Dihydroxy-3-methylbutanoate. (R)-2,3-Dihydroxy-3-methylbutanoate + NADP+ <=> 3-Hydroxy-3-methyl-2-oxobutanoic acid + NADPH + H+ (R04440, EC 1.1.1.86). Catalysed by ketol-acid reductoisomerase: ilvC.
Alternative to steps 2-3: (S)-2-Acetolactate => (R)-2,3-Dihydroxy-3-methylbutanoate. (R)-2,3-Dihydroxy-3-methylbutanoate + NADP+ <=> (S)-2-Acetolactate + NADPH + H+ (R04439, EC 1.1.1.86). Catalysed by ketol-acid reductoisomerase: ilvC.
4) (R)-2,3-Dihydroxy-3-methylbutanoate => 3-Methyl-2-oxobutanoic acid. (R)-2,3-Dihydroxy-3-methylbutanoate <=> 3-Methyl-2-oxobutanoic acid + H2O (R04441, EC 4.2.1.9). Catalysed by dihydroxy-acid dehydratase: ilvD (NX720_06115).
5) 3-Methyl-2-oxobutanoic acid <=> L-Valine. L-Valine + 2-Oxoglutarate <=> 3-Methyl-2-oxobutanoic acid + L-Glutamate (R01214, EC 2.6.1.42). Catalysed by branched-chain amino acid aminotransferase: NX720_08715.
6) New starting compound: 2-Oxobutanoate => (S)-2-Aceto-2-hydroxybutanoate. Pyruvate + 2-Oxobutanoate <=> (S)-2-Aceto-2-hydroxybutanoate + CO2 (R08648, EC 2.2.1.6). Catalysed by acetolactate synthase I/II/III large subunit: NX720_07955; acetolactate synthase I/III small subunit: ilvN.
7) (S)-2-Aceto-2-hydroxybutanoate <=> (R)-3-Hydroxy-3-methyl-2-oxopentanoate (R05069, EC 1.1.1.86). Catalysed by ketol-acid reductoisomerase: ilvC.
8) (R)-3-Hydroxy-3-methyl-2-oxopentanoate => (R)-2,3-Dihydroxy-3-methylpentanoate. (R)-2,3-Dihydroxy-3-methylpentanoate + NADP+ <=> (R)-3-Hydroxy-3-methyl-2-oxopentanoate + NADPH + H+ (R05068, EC 1.1.1.86). Catalysed by ketol-acid reductoisomerase: ilvC.
9) (R)-2,3-Dihydroxy-3-methylpentanoate => (S)-3-Methyl-2-oxopentanoic acid. (R)-2,3-Dihydroxy-3-methylpentanoate <=> (S)-3-Methyl-2-oxopentanoic acid + H2O (R05070, EC 4.2.1.9). Catalysed by dihydroxy-acid dehydratase: ilvD.
10) (S)-3-Methyl-2-oxopentanoic acid <=> L-Isoleucine. L-Isoleucine + 2-Oxoglutarate <=> (S)-3-Methyl-2-oxopentanoic acid + L-Glutamate (R02199, EC 2.6.1.42). Catalysed by branched-chain amino acid aminotransferase: NX720_08715.

## Citrate cycle, first carbon oxidation, oxaloacetate => 2-oxoglutarate (module M00010, complete in this genome)
1) Oxaloacetate + Acetyl-CoA => Citrate. Citrate + CoA <=> Acetyl-CoA + H2O + Oxaloacetate (R00351, EC 2.3.3.1, 2.3.3.5). Catalysed by citrate synthase: gltA (NX720_21430); 2-methylcitrate synthase: prpC (NX720_23580).
2) Citrate => Isocitrate. Citrate <=> cis-Aconitate + H2O (R01325, EC 4.2.1.3). Catalysed by aconitate hydratase 2 / 2-methylisocitrate dehydratase: acnB (NX720_00255). Then: Isocitrate <=> cis-Aconitate + H2O (R01900, EC 4.2.1.3). Catalysed by aconitate hydratase 2 / 2-methylisocitrate dehydratase: acnB. Alternatively: Citrate <=> Isocitrate (R01324, EC 4.2.1.3). Catalysed by aconitate hydratase 2 / 2-methylisocitrate dehydratase: acnB.
3) Isocitrate => 2-Oxoglutarate. Isocitrate + NADP+ <=> Oxalosuccinate + NADPH + H+ (R01899, EC 1.1.1.42). Catalysed by isocitrate dehydrogenase: icd (NX720_20165), NX720_23660. Then: Oxalosuccinate <=> 2-Oxoglutarate + CO2 (R00268, EC 1.1.1.42). Catalysed by isocitrate dehydrogenase: icd, NX720_23660. Alternatively: Isocitrate + NADP+ <=> 2-Oxoglutarate + CO2 + NADPH + H+ (R00267, EC 1.1.1.42). Catalysed by isocitrate dehydrogenase: icd, NX720_23660.

## Ornithine biosynthesis, glutamate => ornithine (module M00028, complete in this genome)
1) L-Glutamate => N-Acetyl-L-glutamate. Acetyl-CoA + L-Glutamate <=> CoA + N-Acetyl-L-glutamate (R00259, EC 2.3.1.1). Catalysed by glutamate N-acetyltransferase / amino-acid N-acetyltransferase: argJ (NX720_03005); amino-acid N-acetyltransferase: argA (NX720_13545).
2) N-Acetyl-L-glutamate => N-Acetyl-L-glutamate 5-phosphate. ATP + N-Acetyl-L-glutamate <=> ADP + N-Acetyl-L-glutamate 5-phosphate (R02649, EC 2.7.2.8). Catalysed by acetylglutamate kinase: argB (NX720_10255).
3) N-Acetyl-L-glutamate 5-phosphate => N-Acetyl-L-glutamate 5-semialdehyde. N-Acetyl-L-glutamate 5-semialdehyde + Orthophosphate + NADP+ <=> N-Acetyl-L-glutamate 5-phosphate + NADPH + H+ (R03443, EC 1.2.1.38). Catalysed by N-acetyl-gamma-glutamyl-phosphate reductase: argC (NX720_05515).
4) N-Acetyl-L-glutamate 5-semialdehyde => N-Acetylornithine. N-Acetylornithine + 2-Oxoglutarate <=> N-Acetyl-L-glutamate 5-semialdehyde + L-Glutamate (R02283, EC 2.6.1.11). Catalysed by acetylornithine/N-succinyldiaminopimelate aminotransferase: NX720_05760.
5) N-Acetylornithine => L-Ornithine. N-Acetylornithine + H2O <=> Acetate + L-Ornithine (R00669, EC 3.5.1.16). Catalysed by acetylornithine deacetylase: argE (NX720_13550). Alternatively: N-Acetylornithine + L-Glutamate <=> L-Ornithine + N-Acetyl-L-glutamate (R02282, EC 2.3.1.35). Catalysed by glutamate N-acetyltransferase / amino-acid N-acetyltransferase: argJ.

## Leucine biosynthesis, 2-oxoisovalerate => 2-oxoisocaproate (module M00432, complete in this genome)
1) 3-Methyl-2-oxobutanoic acid + Acetyl-CoA => alpha-Isopropylmalate. alpha-Isopropylmalate + CoA <=> Acetyl-CoA + 3-Methyl-2-oxobutanoic acid + H2O (R01213, EC 2.3.3.13). Catalysed by 2-isopropylmalate synthase: NX720_18145.
2) alpha-Isopropylmalate => (2R,3S)-3-Isopropylmalate. alpha-Isopropylmalate <=> 2-Isopropylmaleate + H2O (R03968, EC 4.2.1.33). Catalysed by 3-isopropylmalate/(R)-2-methylmalate dehydratase large subunit: leuC (NX720_00525); 3-isopropylmalate/(R)-2-methylmalate dehydratase small subunit: leuD (NX720_00520). Then: (2R,3S)-3-Isopropylmalate <=> 2-Isopropylmaleate + H2O (R04001, EC 4.2.1.33). Catalysed by 3-isopropylmalate/(R)-2-methylmalate dehydratase large subunit: leuC; 3-isopropylmalate/(R)-2-methylmalate dehydratase small subunit: leuD.
3) (2R,3S)-3-Isopropylmalate => 4-Methyl-2-oxopentanoate. (2R,3S)-3-Isopropylmalate + NAD+ <=> (2S)-2-Isopropyl-3-oxosuccinate + NADH + H+ (R04426, EC 1.1.1.85). Catalysed by 3-isopropylmalate dehydrogenase: leuB (NX720_00515). Then: 4-Methyl-2-oxopentanoate + CO2 <=> (2S)-2-Isopropyl-3-oxosuccinate (R01652). Non-enzymatic.

## Pyruvate oxidation, pyruvate => acetyl-CoA (module M00307, complete in this genome)
1) Pyruvate + Thiamin diphosphate => 2-(alpha-Hydroxyethyl)thiamine diphosphate. Pyruvate + Thiamin diphosphate <=> 2-(alpha-Hydroxyethyl)thiamine diphosphate + CO2 (R00014, EC 1.2.4.1, 2.2.1.6). Catalysed by pyruvate dehydrogenase E1 component: aceE (NX720_08700); acetolactate synthase I/II/III large subunit: NX720_07955; acetolactate synthase I/III small subunit: ilvN.
2) 2-(alpha-Hydroxyethyl)thiamine diphosphate + Enzyme N6-(lipoyl)lysine <=> [Dihydrolipoyllysine-residue acetyltransferase] S-acetyldihydrolipoyllysine + Thiamin diphosphate (R03270, EC 1.2.4.1). Catalysed by pyruvate dehydrogenase E1 component: aceE.
3) [Dihydrolipoyllysine-residue acetyltransferase] S-acetyldihydrolipoyllysine => Acetyl-CoA + Enzyme N6-(dihydrolipoyl)lysine. Acetyl-CoA + Enzyme N6-(dihydrolipoyl)lysine <=> CoA + [Dihydrolipoyllysine-residue acetyltransferase] S-acetyldihydrolipoyllysine (R02569, EC 2.3.1.12). Catalysed by pyruvate dehydrogenase E2 component (dihydrolipoyllysine-residue acetyltransferase): aceF (NX720_08695).
Alternative to steps 1-3: Pyruvate => Acetyl-CoA. Pyruvate + CoA + NAD+ <=> Acetyl-CoA + CO2 + NADH + H+ (R00209, EC 1.2.1.104). Catalysed by pyruvate dehydrogenase E1 component: aceE; dihydrolipoyl dehydrogenase: lpdA (NX720_21465); pyruvate dehydrogenase E2 component (dihydrolipoyllysine-residue acetyltransferase): aceF. Alternatively: 2 Reduced ferredoxin + Acetyl-CoA + CO2 + 2 H+ <=> 2 Oxidized ferredoxin + Pyruvate + CoA (R01196, EC 1.2.7.1). Catalysed by pyruvate-ferredoxin/flavodoxin oxidoreductase: NX720_07465. Alternatively: Pyruvate + CoA + Oxidized flavodoxin <=> Acetyl-CoA + CO2 + Reduced flavodoxin (R10866, EC 1.2.8.1). Catalysed by pyruvate-ferredoxin/flavodoxin oxidoreductase: NX720_07465.
4) Enzyme N6-(dihydrolipoyl)lysine => Enzyme N6-(lipoyl)lysine. Enzyme N6-(dihydrolipoyl)lysine + NAD+ <=> Enzyme N6-(lipoyl)lysine + NADH + H+ (R07618, EC 1.8.1.4). Catalysed by dihydrolipoyl dehydrogenase: lpdA.

## Isoleucine biosynthesis, pyruvate => 2-oxobutanoate (module M00535, partly present)
1) Pyruvate => (R)-2-Methylmalate. Reaction R07399. No gene is listed for this step.
2) (R)-2-Methylmalate => 2-Methylmaleate. (R)-2-Methylmalate <=> 2-Methylmaleate + H2O (R03896, EC 4.2.1.35). Catalysed by 3-isopropylmalate/(R)-2-methylmalate dehydratase large subunit: leuC; 3-isopropylmalate/(R)-2-methylmalate dehydratase small subunit: leuD.
3) 2-Methylmaleate => D-erythro-3-Methylmalate. 2-Methylmaleate + H2O <=> D-erythro-3-Methylmalate (R03898, EC 4.2.1.35). Catalysed by 3-isopropylmalate/(R)-2-methylmalate dehydratase large subunit: leuC; 3-isopropylmalate/(R)-2-methylmalate dehydratase small subunit: leuD.
4) D-erythro-3-Methylmalate => 2-Oxobutanoate. 2-Oxobutanoate + CO2 + NADH + H+ <=> D-erythro-3-Methylmalate + NAD+ (R00994, EC 1.1.1.85). Catalysed by 3-isopropylmalate dehydrogenase: leuB.

## Further reactions
L-Aspartate => 4-Phospho-L-aspartate. ATP + L-Aspartate <=> ADP + 4-Phospho-L-aspartate (R00480, EC 2.7.2.4). Catalysed by aspartate kinase: NX720_22625.
4-Phospho-L-aspartate => L-Aspartate 4-semialdehyde. L-Aspartate 4-semialdehyde + Orthophosphate + NADP+ <=> 4-Phospho-L-aspartate + NADPH + H+ (R02291, EC 1.2.1.11). Catalysed by aspartate-semialdehyde dehydrogenase: NX720_00495, asd (NX720_00510).
2-Oxoglutarate <=> L-Glutamate. L-Alanine + 2-Oxoglutarate <=> Pyruvate + L-Glutamate (R00258, EC 2.6.1.2). Catalysed by alanine-synthesizing transaminase: NX720_19445.
Links 2-Oxoglutarate + L-Phenylalanine and L-Glutamate + Phenylpyruvate. L-Phenylalanine + 2-Oxoglutarate <=> Phenylpyruvate + L-Glutamate (R00694, EC 2.6.1.1). Catalysed by aspartate aminotransferase: NX720_16140, NX720_22835.
Links 2-Oxoglutarate + L-Tyrosine and L-Glutamate + 3-(4-Hydroxyphenyl)pyruvate. L-Tyrosine + 2-Oxoglutarate <=> 3-(4-Hydroxyphenyl)pyruvate + L-Glutamate (R00734, EC 2.6.1.1). Catalysed by aspartate aminotransferase: NX720_16140, NX720_22835.
2-Oxoglutarate => Succinyl-CoA. 2-Oxoglutarate + CoA + NAD+ <=> Succinyl-CoA + CO2 + NADH + H+ (R08549, EC 1.2.1.105). Catalysed by 2-oxoglutarate dehydrogenase E1 component: NX720_21455; dihydrolipoyl dehydrogenase: lpdA; 2-oxoglutarate dehydrogenase E2 component (dihydrolipoamide succinyltransferase): odhB (NX720_21460).
2-Oxoadipate => Glutaryl-CoA. 2-Oxoadipate + CoA + NAD+ <=> Glutaryl-CoA + CO2 + NADH + H+ (R01933, EC 1.2.1.-). Catalysed by dihydrolipoyl dehydrogenase: lpdA; 2-oxoglutarate dehydrogenase E2 component (dihydrolipoamide succinyltransferase): odhB.
3-Methyl-2-oxobutanoic acid => 2-Methylpropanoyl-CoA. 3-Methyl-2-oxobutanoic acid + CoA + NAD+ <=> 2-Methylpropanoyl-CoA + CO2 + NADH + H+ (R01210, EC 1.2.1.25). Catalysed by 2-oxoisovalerate dehydrogenase E1 component subunit alpha: pdhA (NX720_11910); 2-oxoisovalerate dehydrogenase E1 component subunit beta: NX720_11915; dihydrolipoyl dehydrogenase: lpdA; 2-oxoisovalerate dehydrogenase E2 component (dihydrolipoyl transacylase): NX720_11920.
2-Oxobutanoate <=> (S)-2-Aminobutanoate. (S)-2-Aminobutanoate + 2-Oxoglutarate <=> 2-Oxobutanoate + L-Glutamate (R10991, EC 2.6.1.42). Catalysed by branched-chain amino acid aminotransferase: NX720_08715.
(S)-3-Methyl-2-oxopentanoic acid => (S)-2-Methylbutanoyl-CoA. (S)-3-Methyl-2-oxopentanoic acid + CoA + NAD+ <=> (S)-2-Methylbutanoyl-CoA + CO2 + NADH + H+ (R03171, EC 1.2.1.25). Catalysed by 2-oxoisovalerate dehydrogenase E1 component subunit alpha: pdhA; 2-oxoisovalerate dehydrogenase E1 component subunit beta: NX720_11915; dihydrolipoyl dehydrogenase: lpdA; 2-oxoisovalerate dehydrogenase E2 component (dihydrolipoyl transacylase): NX720_11920.
Oxaloacetate <=> L-Aspartate. L-Aspartate + 2-Oxoglutarate <=> Oxaloacetate + L-Glutamate (R00355, EC 2.6.1.1). Catalysed by aspartate aminotransferase: NX720_16140, NX720_22835.
alpha-Isopropylmalate => (2R,3S)-3-Isopropylmalate. (2R,3S)-3-Isopropylmalate <=> alpha-Isopropylmalate (R10170, EC 4.2.1.33). Catalysed by 3-isopropylmalate/(R)-2-methylmalate dehydratase large subunit: leuC; 3-isopropylmalate/(R)-2-methylmalate dehydratase small subunit: leuD.
(2R,3S)-3-Isopropylmalate => 4-Methyl-2-oxopentanoate. (2R,3S)-3-Isopropylmalate + NAD+ <=> 4-Methyl-2-oxopentanoate + CO2 + NADH + H+ (R10052, EC 1.1.1.85). Catalysed by 3-isopropylmalate dehydrogenase: leuB.
4-Methyl-2-oxopentanoate <=> L-Leucine. L-Leucine + 2-Oxoglutarate <=> 4-Methyl-2-oxopentanoate + L-Glutamate (R01090, EC 2.6.1.42). Catalysed by branched-chain amino acid aminotransferase: NX720_08715.
4-Methyl-2-oxopentanoate => 3-Methylbutanoyl-CoA. 4-Methyl-2-oxopentanoate + CoA + NAD+ <=> 3-Methylbutanoyl-CoA + CO2 + NADH + H+ (R01651, EC 1.2.1.25). Catalysed by 2-oxoisovalerate dehydrogenase E1 component subunit alpha: pdhA; 2-oxoisovalerate dehydrogenase E1 component subunit beta: NX720_11915; dihydrolipoyl dehydrogenase: lpdA; 2-oxoisovalerate dehydrogenase E2 component (dihydrolipoyl transacylase): NX720_11920.
L-Alanine <=> Pyruvate. L-Alanine + Glyoxylate <=> Pyruvate + Glycine (R00369, EC 2.6.1.44). Catalysed by alanine-glyoxylate transaminase / serine-glyoxylate transaminase / serine-pyruvate transaminase: NX720_02075.
2-(2'-Methylthio)ethylmalic acid <=> 3-(2'-Methylthio)ethylmalic acid (R08620, EC 4.2.1.170). Catalysed by 3-isopropylmalate/(R)-2-methylmalate dehydratase large subunit: leuC.
Links 2-Oxo-5-methylthiopentanoic acid and Homomethionine. 2-Oxo-5-methylthiopentanoic acid + L-Amino acid <=> Homomethionine + 2-Oxo acid (R08622, EC 2.6.1.-). Catalysed by branched-chain amino acid aminotransferase: NX720_08715.
2-(3'-Methylthio)propylmalic acid <=> 3-(3'-Methylthio)propylmalic acid (R08624, EC 4.2.1.170). Catalysed by 3-isopropylmalate/(R)-2-methylmalate dehydratase large subunit: leuC.
Links 2-Oxo-6-methylthiohexanoic acid and Dihomomethionine. 2-Oxo-6-methylthiohexanoic acid + L-Amino acid <=> Dihomomethionine + 2-Oxo acid (R08626, EC 2.6.1.-). Catalysed by branched-chain amino acid aminotransferase: NX720_08715.
2-(4'-Methylthio)butylmalic acid <=> 3-(4'-Methylthio)butylmalic acid (R08628, EC 4.2.1.170). Catalysed by 3-isopropylmalate/(R)-2-methylmalate dehydratase large subunit: leuC.
2-(5'-Methylthio)pentylmalic acid <=> 3-(5'-Methylthio)pentylmalic acid (R08634, EC 4.2.1.170). Catalysed by 3-isopropylmalate/(R)-2-methylmalate dehydratase large subunit: leuC.
2-(6'-Methylthio)hexylmalic acid <=> 3-(6'-Methylthio)hexylmalic acid (R08641, EC 4.2.1.170). Catalysed by 3-isopropylmalate/(R)-2-methylmalate dehydratase large subunit: leuC.
2-(7'-Methylthio)heptylmalic acid <=> 3-(7'-Methylthio)heptylmalic acid (R08645, EC 4.2.1.170). Catalysed by 3-isopropylmalate/(R)-2-methylmalate dehydratase large subunit: leuC.

## Modules complete in this genome
Valine/isoleucine biosynthesis, pyruvate => valine / 2-oxobutanoate => isoleucine (M00019)
Ornithine biosynthesis, glutamate => ornithine (M00028)
Citrate cycle, first carbon oxidation, oxaloacetate => 2-oxoglutarate (M00010)
Citrate cycle, second carbon oxidation, 2-oxoglutarate => oxaloacetate (M00011)
Leucine biosynthesis, 2-oxoisovalerate => 2-oxoisocaproate (M00432)
Pyruvate oxidation, pyruvate => acetyl-CoA (M00307)
